One subsystem of SRR9275180.asm1 (Gibbons-Lab/2021_microbiome_course_data), a genome-scale metabolic model of an organism or community that the file does not name: 3 reactions and 1 gene.
The model file names no subsystems; reactions are grouped by the subsystem or pathway that their identifiers have in BiGG, VMH, KEGG or MetaCyc, so a group may be only a fragment of its pathway.

1. FADH2 dehydrogenase (menaquinone 7 as acceptor)
   FADH2 + Menaquinone 7 -> FAD + Menaquinol 7  (cytosol)

2. Glyceraldehyde-3-phosphate dehydrogenase
   Glyceraldehyde 3-phosphate + NAD+ + Phosphate -> 3-Phospho-D-glyceroyl phosphate + NADH + H+  (cytosol)
   Genes: k141_54_65

3. D-ribulokinase (reversible)
   ATP + D-Ribulose -> ADP + D-Ribulose 5-phosphate + H+  (cytosol)

Subsystem: Energy Production and Conversion